Xylan Metabolism in an organism or community that the file does not name
Subsystem of 100_or_mb1_mdr_rdr_dp_mb2_lib_bz_fix (JorgeAEP/JorgeEspejel_MasterThesis), a genome-scale metabolic model of an organism or community that the file does not name. It holds 5 reactions and 4 genes.
The model file names no subsystems; reactions are grouped by the subsystem or pathway that their identifiers have in BiGG, VMH, KEGG or MetaCyc, so a group may be only a fragment of its pathway.

- H2O + Xylan (4 backbone units, 1 glcur side chain) <=> D-Glucuronate + Xylotetraose in the cytosol. Alpha-glucuronidase, de-branching xylan, encoded by DNMBOK_01626. MetaNetX MNXR100232.
- 3 H2O + Xylotetraose <=> 4 D-Xylose in the cytosol. Exo-xylosidase, encoded by DNMBOK_00286 or DNMBOK_01669. MetaNetX MNXR105258.
- 2 H2O + Xylotriose <=> 3 D-Xylose in the cytosol. Exo-xylosidase, encoded by DNMBOK_00286 or DNMBOK_01669. MetaNetX MNXR105259.
- H2O + Xylobiose <=> 2 D-Xylose in the cytosol. Exo-xylosidase, encoded by DNMBOK_00286 or DNMBOK_01669. MetaNetX MNXR105260.
- H2O + Xylan (8 backbone units, 2 glcur side chain) => 2 Xylan (4 backbone units, 1 glcur side chain) in the extracellular space. Xylanase (endo-acting) (extracellular), encoded by DNMBOK_01630. MetaNetX MNXR105269.